Reactions with no subsystem in Lacticaseibacillus rhamnosus (part 2 of 2)
Subsystem of Lactobacillus rhamnosus strain GR-1 (Tjmoutinho/Lactobacillus), a genome-scale metabolic model of Lacticaseibacillus rhamnosus. It holds 296 reactions and 225 genes.

153. myristoyl-lipoteichoic acid synthesis (n=24), unlinked, D-alanine substituted (rxn10317_c)
   24 ATP + 24 D-Alanine + Myristoyllipoteichoic acid (n=24), linked, unsubstituted → 24 PPi + 24 AMP + 50 H+ + Myristoyllipoteichoic acid (n=24), linked, D-alanine substituted  (cytosol)
   Genes: 47715_._331_._peg_._2861

154. diacylglycerol kinase (n-C14:1) (rxn08296_c), EC 2.7.1.107
   ATP + 1,2-Diacyl-sn-glycerol ditetradec-7-enoyl ⇌ ADP + 1,2-ditetradec-7-enoyl-sn-glycerol 3-phosphate  (cytosol)
   Genes: 47715_._331_._peg_._602

155. CDP-diacylglycerol synthetase (n-C14:1) (rxn08308_c), EC 2.7.7.41
   CTP + 1,2-ditetradec-7-enoyl-sn-glycerol 3-phosphate ⇌ PPi + H+ + CDP-1,2-ditetradec-7-enoylglycerol  (cytosol)
   Genes: 47715_._331_._peg_._673

156. O3-acetyl-L-serine:thiosulfate 2-amino-2-carboxyethyltransferase (reducing, L-cysteine-forming) (rxn05733_c), EC 2.5.1.47, 2.5.1.49
   H2S2O3 + O-Acetyl-L-serine + trdrd → Acetate + H+ + Sulfite + L-Cysteine + trdox  (cytosol)
   Genes: 47715_._331_._peg_._1487

157. citrate oxaloacetate-lyase (forming acetate from the pro-S carboxymethyl group of citrate) (rxn00265_c), EC 4.1.3.6
   Citrate ⇌ Acetate + Oxaloacetate  (cytosol)
   Genes: 47715_._331_._peg_._1323 or 47715_._331_._peg_._1324 or 47715_._331_._peg_._1322

158. NADH dehydrogenase (menaquinone-8 & 0 protons) (rxn08971_c), EC 1.6.5.3
   NADH + H+ + Menaquinone 8 → NAD + Menaquinol 8  (cytosol)
   Genes: 47715_._331_._peg_._2682

159. quinone reductase (rxn08976_c), EC 1.6.5.2, 1.6.5.3
   NADH + H+ + 2-Demethylmenaquinone 8 → NAD + 2-Demethylmenaquinol 8  (cytosol)
   Genes: 47715_._331_._peg_._2682

160. rxn02687 (rxn02687_c), EC 1.1.1.379, 1.2.1.-
   NAD + (R)-Mandelate ⇌ NADH + H+ + Benzoylformate  (cytosol)
   Genes: 47715_._331_._peg_._248

161. 4-methyl-pentanoyl-ACP:malonyl-[acyl-carrier-protein] C-acyltransferase (decarboxylating) (rxn05413_c), EC 2.3.1.0
   Malonyl-acyl-carrierprotein- + 4-methyl-pentanoyl-ACP → CO2 + ACP + 6-methyl-3-oxo-heptanoyl-ACP  (cytosol)
   Genes: 47715_._331_._peg_._1094 and 47715_._331_._peg_._1099

162. ATP:sedoheptulose 1-phosphotransferase (rxn02703_c), EC 2.7.1.3
   ATP + Volemulose ⇌ ADP + Sedoheptulose 1-phosphate  (cytosol)
   Genes: 47715_._331_._peg_._1258

163. reduced-riboflavin:NAD+ oxidoreductase (rxn08521_c), EC 1.5.1.30, 1.5.1.41
   NADH + 2 H+ + Riboflavin ⇌ NAD + Reduced riboflavin  (cytosol)
   Genes: 47715_._331_._peg_._735

164. 2-Acetolactate carboxy-lyase (rxn02113_c), EC 4.1.1.5
   H+ + ALCTT → CO2 + ACTN  (cytosol)
   Genes: 47715_._331_._peg_._1343

165. NAD kinase (dTTP) (rxn10060_c), EC 2.7.1.23
   NAD + TTP ⇌ NADP + H+ + dTDP  (cytosol)
   Genes: 47715_._331_._peg_._2150

166. methionyl aminopeptidase (rxn12638_c)
   H2O + gly-pro-L → Glycine + L-Proline  (cytosol)
   Genes: 47715_._331_._peg_._1945 or (47715_._331_._peg_._1714 or 47715_._331_._peg_._739)

167. FACOAL150(anteiso) (rxn05248_c), EC 6.2.1.3
   ATP + CoA + fa4 → PPi + AMP + fa4coa  (cytosol)
   Genes: 47715_._331_._peg_._3021

168. lactate oxidation (rxn08792_c), EC 1.1.2.3
   L-Lactate + Ubiquinone-8 → Pyruvate + Ubiquinol-8  (cytosol)
   Genes: 47715_._331_._peg_._1448 or 47715_._331_._peg_._2419 or 47715_._331_._peg_._2492 or 47715_._331_._peg_._2655

169. 2-Acetolactate pyruvate-lyase (carboxylating) (rxn02185_c), EC 2.2.1.6
   TPP + ALCTT ⇌ Pyruvate + 2-Hydroxyethyl-ThPP  (cytosol)
   Genes: 47715_._331_._peg_._1342

170. 6-methyl-heptanoyl-ACP:malonyl-[acyl-carrier-protein] C-acyltransferase (decarboxylating) (rxn05417_c), EC 2.3.1.0
   Malonyl-acyl-carrierprotein- + 6-methyl-heptanoyl-ACP → CO2 + ACP + 8-methyl-3-oxo-nonanoyl-ACP  (cytosol)
   Genes: 47715_._331_._peg_._1094 and 47715_._331_._peg_._1099

171. isopentadecanoyl-Diacylglycerol kinase (rxn10256_c), EC 2.7.1.107
   ATP + 1,2-Diisopentadecanoyl-sn-glycerol ⇌ ADP + 1,2-diisopentadecanoyl-sn-glycerol 3-phosphate  (cytosol)
   Genes: 47715_._331_._peg_._602

172. isopentadecanoyl-phosphatidate cytidylyltransferase (rxn10223_c), EC 2.7.7.41
   CTP + 1,2-diisopentadecanoyl-sn-glycerol 3-phosphate ⇌ PPi + H+ + CDP-1,2-diisopentadecanoylglycerol  (cytosol)
   Genes: 47715_._331_._peg_._673

173. Biuret amidohydrolase (rxn03848_c), EC 3.5.1.84
   H2O + H+ + Biuret ⇌ CO2 + NH3 + Urea  (cytosol)
   Genes: 47715_._331_._peg_._2486

174. D-ribose aldose-ketose-isomerase (rxn00798_c), EC 5.3.1.20
   D-Ribose ⇌ D-Ribulose  (cytosol)
   Genes: 47715_._331_._peg_._269

175. diacylglycerol kinase (n-C18:1) (rxn08300_c), EC 2.7.1.107
   ATP + 1,2-Diacyl-sn-glycerol dioctadec-11-enoyl ⇌ ADP + 1,2-dioctadec-11-enoyl-sn-glycerol 3-phosphate  (cytosol)
   Genes: 47715_._331_._peg_._602

176. CDP-diacylglycerol synthetase (n-C18:1) (rxn08312_c), EC 2.7.7.41
   CTP + 1,2-dioctadec-11-enoyl-sn-glycerol 3-phosphate ⇌ PPi + H+ + CDP-1,2-dioctadec-11-enoylglycerol  (cytosol)
   Genes: 47715_._331_._peg_._673

177. diacylglycerol kinase (n-C16:0) (rxn08297_c), EC 2.7.1.107
   ATP + 1,2-Diacyl-sn-glycerol dihexadecanoyl ⇌ ADP + 1,2-dihexadecanoyl-sn-glycerol 3-phosphate  (cytosol)
   Genes: 47715_._331_._peg_._602

178. CDP-diacylglycerol synthetase (n-C16:0) (rxn08309_c), EC 2.7.7.41
   CTP + 1,2-dihexadecanoyl-sn-glycerol 3-phosphate ⇌ PPi + H+ + CDP-1,2-dihexadecanoylglycerol  (cytosol)
   Genes: 47715_._331_._peg_._673

179. isopentadecanoyl-lipoteichoic acid synthesis (n=24), unlinked, D-alanine substituted (rxn10322_c)
   24 ATP + 24 D-Alanine + Isopentadecanoyllipoteichoic acid (n=24), linked, unsubstituted → 24 PPi + 24 AMP + 48 H+ + Isopentadecanoyllipoteichoic acid (n=24), linked, D-alanine substituted  (cytosol)
   Genes: 47715_._331_._peg_._2861

180. Undecaprenyl-diphospho-N-acetylmuramoyl-(N-acetylglucosamine)- (rxn03406_c), EC 6.3.1.2
   ATP + NH3 + Undecaprenyl-diphospho-N-acetylmuramoyl-(N-acetylglucosamine)-L-alanyl-D-glutamyl-L-lysyl-D-alanyl-D-alanine → ADP + Phosphate + H+ + Undecaprenyl-diphospho-N-acetylmuramoyl-(N-acetylglucosamine)-L-alanyl-D-glutaminyl-L-lysyl-D-alanyl-D-alanine  (cytosol)
   Genes: 47715_._331_._peg_._748

181. guanylate kinase (GMP:dATP) (rxn09562_c)
   H+ + dATP + GMP ⇌ GDP + dADP  (cytosol)
   Genes: 47715_._331_._peg_._726

182. rxn03282 (rxn03282_c), EC 1.1.1.1
   NAD + 5beta-Cholestane-3alpha,7alpha,26-triol ⇌ NADH + H+ + 3alpha,7alpha-Dihydroxy-5beta-cholestan-26-al  (cytosol)
   Genes: 47715_._331_._peg_._2331 or 47715_._331_._peg_._2888

183. Isomaltose 6-alpha-D-glucanohydrolase (rxn01259_c), EC 3.2.1.10
   H2O + Brachiose → 2 D-Glucose  (cytosol)
   Genes: 47715_._331_._peg_._1623 or 47715_._331_._peg_._1624 or 47715_._331_._peg_._2328

184. RNA transcription (rxn13784_c)
   → RNA transcription  (cytosol)
   Genes: 47715_._331_._peg_._2192 and 47715_._331_._peg_._2193 and 47715_._331_._peg_._2953 and 47715_._331_._peg_._2954 and 47715_._331_._peg_._2994 and 47715_._331_._peg_._372 and 47715_._331_._peg_._554 and 47715_._331_._peg_._668 and 47715_._331_._peg_._703

185. N-Methylhexanamide amidohydrolase (rxn02584_c), EC 3.5.1.39
   H2O + N-Methylhexanamide ⇌ Methanamine + Hexanoate  (cytosol)
   Genes: 47715_._331_._peg_._2126

186. ATP:[protein]-L-tyrosine O-phosphotransferase (receptor-type) (rxn06181_c), EC 2.7.10.1, 2.7.10.2, 2.7.12.1
   ATP + Protein tyrosine ⇌ ADP + Protein tyrosine phosphate  (cytosol)
   Genes: 47715_._331_._peg_._2602

187. alpha-D-Hexose 1-phosphate 1,6-phosphomutase (rxn02379_c), EC 5.4.2.2
   alpha-D-Hexose 1-phosphate ⇌ alpha-D-Hexose 6-phosphate  (cytosol)
   Genes: 47715_._331_._peg_._2057

188. isotetradecanoyl-lipoteichoic acid synthesis (n=24), unlinked, D-alanine substituted (rxn10321_c)
   24 ATP + 24 D-Alanine + Isotetradecanoyllipoteichoic acid (n=24), linked, unsubstituted → 24 PPi + 24 AMP + 48 H+ + Isotetradecanoyllipoteichoic acid (n=24), linked, D-alanine substituted  (cytosol)
   Genes: 47715_._331_._peg_._2861

189. aminopeptidase (rxn12643_c), EC 3.4.13.18
   H2O + Ala-Leu → L-Alanine + L-Leucine  (cytosol)
   Genes: 47715_._331_._peg_._1945 or (47715_._331_._peg_._1714 or 47715_._331_._peg_._739)

190. Secondary_alcohol:NAD+ oxidoreductase (rxn05872_c), EC 1.1.1.1
   NAD + Secondary alcohol ⇌ NADH + H+ + Ketone  (cytosol)
   Genes: 47715_._331_._peg_._2331 or 47715_._331_._peg_._2888

191. myristoyl-lipoteichoic acid synthesis (n=24), linked, glucose substituted (rxn10299_c), EC 2.4.1.52
   24 UDP-glucose + Myristoyllipoteichoic acid (n=24), linked, unsubstituted ⇌ 24 UDP + Myristoyllipoteichoic acid (n=24), linked, glucose substituted  (cytosol)
   Genes: 47715_._331_._peg_._1717 or 47715_._331_._peg_._1718 or 47715_._331_._peg_._2 or 47715_._331_._peg_._3 or 47715_._331_._peg_._635 or 47715_._331_._peg_._636

192. FACOAL170(anteiso) (rxn05251_c), EC 6.2.1.3
   ATP + CoA + fa12 → PPi + AMP + fa12coa  (cytosol)
   Genes: 47715_._331_._peg_._3021

193. Protein biosynthesis (rxn13782_c)
   → Protein biosynthesis  (cytosol)
   Genes: (47715_._331_._peg_._1335 or 47715_._331_._peg_._18) and (47715_._331_._peg_._1774 or 47715_._331_._peg_._1775) and (47715_._331_._peg_._2142 or 47715_._331_._peg_._2981 or 47715_._331_._peg_._3035) and 47715_._331_._peg_._1205 and 47715_._331_._peg_._1350 and 47715_._331_._peg_._1784 and 47715_._331_._peg_._1976 and 47715_._331_._peg_._1977 and 47715_._331_._peg_._1978 and 47715_._331_._peg_._2167 and 47715_._331_._peg_._236 and 47715_._331_._peg_._2400 and 47715_._331_._peg_._2426 and 47715_._331_._peg_._2459 and 47715_._331_._peg_._2506 and 47715_._331_._peg_._2507 and 47715_._331_._peg_._2537 and 47715_._331_._peg_._2641 and 47715_._331_._peg_._2647 and 47715_._331_._peg_._2676 and 47715_._331_._peg_._2799 and 47715_._331_._peg_._2803 and 47715_._331_._peg_._2875 and 47715_._331_._peg_._2959 and 47715_._331_._peg_._2960 and 47715_._331_._peg_._2967 and 47715_._331_._peg_._2968 and 47715_._331_._peg_._2969 and 47715_._331_._peg_._2970 and 47715_._331_._peg_._2971 and 47715_._331_._peg_._2972 and 47715_._331_._peg_._2973 and 47715_._331_._peg_._2974 and 47715_._331_._peg_._2975 and 47715_._331_._peg_._2976 and 47715_._331_._peg_._2977 and 47715_._331_._peg_._2978 and 47715_._331_._peg_._2979 and 47715_._331_._peg_._2980 and 47715_._331_._peg_._2982 and 47715_._331_._peg_._2983 and 47715_._331_._peg_._2984 and 47715_._331_._peg_._2985 and 47715_._331_._peg_._2986 and 47715_._331_._peg_._2987 and 47715_._331_._peg_._2991 and 47715_._331_._peg_._2992 and 47715_._331_._peg_._2993 and 47715_._331_._peg_._2995 and 47715_._331_._peg_._3008 and 47715_._331_._peg_._3009 and 47715_._331_._peg_._32 and 47715_._331_._peg_._351 and 47715_._331_._peg_._353 and 47715_._331_._peg_._368 and 47715_._331_._peg_._531 and 47715_._331_._peg_._556 and 47715_._331_._peg_._557 and 47715_._331_._peg_._6 and 47715_._331_._peg_._607 and 47715_._331_._peg_._612 and 47715_._331_._peg_._613 and 47715_._331_._peg_._679 and 47715_._331_._peg_._691 and 47715_._331_._peg_._695 and 47715_._331_._peg_._715 and 47715_._331_._peg_._722 and 47715_._331_._peg_._740 and 47715_._331_._peg_._742 and 47715_._331_._peg_._768 and 47715_._331_._peg_._769 and 47715_._331_._peg_._793 and 47715_._331_._peg_._794 and 47715_._331_._peg_._803 and 47715_._331_._peg_._843

194. D-Mannitol-1-phosphate:NAD+ 5-oxidoreductase (rxn00546_c), EC 1.1.1.17
   NAD + D-mannitol-1-phosphate ⇌ NADH + H+ + D-fructose-6-phosphate  (cytosol)
   Genes: 47715_._331_._peg_._413 or 47715_._331_._peg_._413

195. ITP:D-fructose-6-phosphate 1-phosphotransferase (rxn00557_c), EC 2.7.1.11
   ITP + D-fructose-6-phosphate ⇌ H+ + IDP + D-fructose-1,6-bisphosphate  (cytosol)
   Genes: 47715_._331_._peg_._1815

196. UTP:D-fructose-6-phosphate 1-phosphotransferase (rxn00556_c), EC 2.7.1.11
   UTP + D-fructose-6-phosphate ⇌ UDP + H+ + D-fructose-1,6-bisphosphate  (cytosol)
   Genes: 47715_._331_._peg_._1815

197. ADP:D-fructose-6-phosphate 1-phosphotransferase (rxn04043_c), EC 2.7.1.146
   ADP + D-fructose-6-phosphate ⇌ AMP + 2 H+ + D-fructose-1,6-bisphosphate  (cytosol)
   Genes: 47715_._331_._peg_._1683

198. CTP:D-fructose-6-phosphate 1-phosphotransferase (rxn00554_c), EC 2.7.1.11
   CTP + D-fructose-6-phosphate ⇌ H+ + CDP + D-fructose-1,6-bisphosphate  (cytosol)
   Genes: 47715_._331_._peg_._1815

199. D-mannose-6-phosphate aldose-ketose-isomerase (rxn00559_c), EC 5.3.1.8
   D-mannose-6-phosphate ⇌ D-fructose-6-phosphate  (cytosol)
   Genes: 47715_._331_._peg_._1729

200. D-glucose-6-phosphate aldose-ketose-isomerase (rxn00558_c), EC 5.3.1.9
   D-glucose-6-phosphate ⇌ D-fructose-6-phosphate  (cytosol)
   Genes: 47715_._331_._peg_._1905

201. 12-methyl-tridecanoyl-ACP:malonyl-[acyl-carrier-protein] C-acyltransferase (decarboxylating) (rxn05429_c), EC 2.3.1.0
   Malonyl-acyl-carrierprotein- + 12-methyl-tridecanoyl-ACP → CO2 + ACP + 14-methyl-3-oxo-pentadecanoyl-ACP  (cytosol)
   Genes: 47715_._331_._peg_._1094 and 47715_._331_._peg_._1099

202. isohexadecanoyl-Diacylglycerol kinase (rxn10258_c), EC 2.7.1.107
   ATP + 1,2-Diisohexadecanoyl-sn-glycerol ⇌ ADP + 1,2-diisohexadecanoyl-sn-glycerol 3-phosphate  (cytosol)
   Genes: 47715_._331_._peg_._602

203. isohexadecanoyl-phosphatidate cytidylyltransferase (rxn10225_c), EC 2.7.7.41
   CTP + 1,2-diisohexadecanoyl-sn-glycerol 3-phosphate ⇌ PPi + H+ + CDP-1,2-diisohexadecanoylglycerol  (cytosol)
   Genes: 47715_._331_._peg_._673

204. palmitoyl-lipoteichoic acid synthesis (n=24), unlinked, D-alanine substituted (rxn10316_c)
   24 ATP + 24 D-Alanine + Palmitoyllipoteichoic acid (n=24), linked, unsubstituted → 24 PPi + 24 AMP + 48 H+ + Palmitoyllipoteichoic acid (n=24), linked, D-alanine substituted  (cytosol)
   Genes: 47715_._331_._peg_._2861

205. isohexadecanoyl-lipoteichoic acid synthesis (n=24), unlinked, D-alanine substituted (rxn10324_c)
   24 ATP + 24 D-Alanine + Isohexadecanoyllipoteichoic acid (n=24), linked, unsubstituted → 24 PPi + 24 AMP + 48 H+ + Isohexadecanoyllipoteichoic acid (n=24), linked, D-alanine substituted  (cytosol)
   Genes: 47715_._331_._peg_._2861

206. Sepiapterin aminohydrolase (rxn02131_c), EC 3.5.4.24
   H2O + H+ + Sepiapterin ⇌ NH3 + Xanthopterin-B2  (cytosol)
   Genes: 47715_._331_._peg_._294

207. fatty-acid--CoA ligase (hexadecenoate), peroxisomal (rxn09450_c)
   ATP + CoA + hexadecenoate → PPi + AMP + Hexadecenoyl-CoA  (cytosol)
   Genes: 47715_._331_._peg_._3021

208. Maltodextrin glucosidase (dextrin) (rxn09989_c)
   5 H2O + Dextrin → 6 D-Glucose  (cytosol)
   Genes: 47715_._331_._peg_._1623 or 47715_._331_._peg_._1624 or 47715_._331_._peg_._2328

209. anteisopentadecanoyl-lipoteichoic acid synthesis (n=24), linked, glucose substituted (rxn10305_c), EC 2.4.1.52
   24 UDP-glucose + Anteisopentadecanoyllipoteichoic acid (n=24), linked, unsubstituted ⇌ 24 UDP + Anteisopentadecanoyllipoteichoic acid (n=24), linked, glucose substituted  (cytosol)
   Genes: 47715_._331_._peg_._1717 or 47715_._331_._peg_._1718 or 47715_._331_._peg_._2 or 47715_._331_._peg_._3 or 47715_._331_._peg_._635 or 47715_._331_._peg_._636

210. UDPglucosamine 4-epimerase (rxn02737_c), EC 5.1.3.16
   UDP-glucosamine ⇌ UDP-galactosamine  (cytosol)
   Genes: 47715_._331_._peg_._1218 or 47715_._331_._peg_._1405

211. Arbutin 6-phosphate glucohydrolase (rxn08025_c), EC 3.2.1.86
   H2O + Arbutin-6P ⇌ D-glucose-6-phosphate + Quinol  (cytosol)
   Genes: 47715_._331_._peg_._1029 or 47715_._331_._peg_._1599 or 47715_._331_._peg_._193 or 47715_._331_._peg_._1932 or 47715_._331_._peg_._275

212. 6-phospho-beta-glucosidase (rxn09992_c)
   H2O + Salicin-6P → D-glucose-6-phosphate + Saligenin  (cytosol)
   Genes: 47715_._331_._peg_._1029 or 47715_._331_._peg_._1599 or 47715_._331_._peg_._193 or 47715_._331_._peg_._1932 or 47715_._331_._peg_._275

213. ATP:erythritol 4-phosphotransferase (rxn01754_c), EC 2.7.1.27
   ATP + Phycite ⇌ ADP + D-Erythritol 4-phosphate  (cytosol)
   Genes: 47715_._331_._peg_._1415 or 47715_._331_._peg_._2354

214. 3-Oxooctodecanoyl-ACP:malonyl-[acyl-carrier-protein] C-acyltransferase (decarboxylating) (rxn05460_c), EC 2.3.1.0
   hexadecanoyl-acp + Malonyl-acyl-carrierprotein- → CO2 + ACP + 3-Oxooctodecanoyl-ACP  (cytosol)
   Genes: 47715_._331_._peg_._1094 and 47715_._331_._peg_._1099

215. rxn04132 (rxn04132_c)
   H2O + 5-Hydroxyisourate → CO2 + H+ + (R)-Allantoin  (cytosol)

216. L-Lactate dehydrogenase (menaquinone) (rxn08793_c), EC 1.1.2.3
   L-Lactate + Menaquinone 8 → Pyruvate + Menaquinol 8  (cytosol)
   Genes: 47715_._331_._peg_._1448 or 47715_._331_._peg_._2419 or 47715_._331_._peg_._2492 or 47715_._331_._peg_._2655

217. ATP:viomycin O-phosphotransferase (rxn02576_c), EC 2.7.1.103
   ATP + Viomycin ⇌ ADP + H+ + O-Phosphoviomycin  (cytosol)
   Genes: 47715_._331_._peg_._602

218. anteisopentadecanoyl-Diacylglycerol kinase (rxn10257_c), EC 2.7.1.107
   ATP + 1,2-Dianteisopentadecanoyl-sn-glycerol ⇌ ADP + 1,2-dianteisopentadecanoyl-sn-glycerol 3-phosphate  (cytosol)
   Genes: 47715_._331_._peg_._602

219. anteisopentadecanoyl-phosphatidate cytidylyltransferase (rxn10224_c), EC 2.7.7.41
   CTP + 1,2-dianteisopentadecanoyl-sn-glycerol 3-phosphate ⇌ PPi + H+ + CDP-1,2-dianteisopentadecanoylglycerol  (cytosol)
   Genes: 47715_._331_._peg_._673

220. anteisopentadecanoyl-lipoteichoic acid synthesis (n=24), unlinked, D-alanine substituted (rxn10323_c)
   24 ATP + 24 D-Alanine + Anteisopentadecanoyllipoteichoic acid (n=24), linked, unsubstituted → 24 PPi + 24 AMP + 47 H+ + Anteisopentadecanoyllipoteichoic acid (n=24), linked, D-alanine substituted  (cytosol)
   Genes: 47715_._331_._peg_._2861

221. ATP:protein-L-histidine N(pi)-phosphotransferase (rxn06197_c), EC 2.7.13.1
   ATP + Protein histidine ⇌ ADP + H+ + Protein N-pros-phosphohistidine  (cytosol)
   Genes: 47715_._331_._peg_._1038 or 47715_._331_._peg_._171

222. FACOAL140(ISO) (rxn05247_c), EC 6.2.1.3
   ATP + CoA + fa1 → PPi + AMP + fa1coa  (cytosol)
   Genes: 47715_._331_._peg_._3021

223. isotetradecanoyl-lipoteichoic acid synthesis (n=24), linked, glucose substituted (rxn10303_c), EC 2.4.1.52
   24 UDP-glucose + Isotetradecanoyllipoteichoic acid (n=24), linked, unsubstituted ⇌ 24 UDP + Isotetradecanoyllipoteichoic acid (n=24), linked, glucose substituted  (cytosol)
   Genes: 47715_._331_._peg_._1717 or 47715_._331_._peg_._1718 or 47715_._331_._peg_._2 or 47715_._331_._peg_._3 or 47715_._331_._peg_._635 or 47715_._331_._peg_._636

224. rxn06750 (rxn06750_c), EC 2.4.99.8
   CMP-N-acetylneuraminate + GM2 ⇌ CMP + H+ + GD2  (cytosol)
   Genes: 47715_._331_._peg_._732

225. PPTT (rxn03892_c), EC 2.5.1.-, 2.5.1.33
   Isopentenyldiphosphate + pendp → PPi + H+ + all-trans-Hexaprenyl diphosphate  (cytosol)
   Genes: (47715_._331_._peg_._1039 or 47715_._331_._peg_._2818) or 47715_._331_._peg_._2819

226. trans-hexaprenyltranstransferase (rxn03891_c), EC 2.5.1.-, 2.5.1.30
   Isopentenyldiphosphate + all-trans-Hexaprenyl diphosphate → PPi + H+ + all-trans-Heptaprenyl diphosphate  (cytosol)
   Genes: (47715_._331_._peg_._1039 or 47715_._331_._peg_._2818) and 47715_._331_._peg_._2819

227. rxn12008 (rxn12008_c), EC 2.5.1.-
   Isopentenyldiphosphate + all-trans-Heptaprenyl diphosphate → PPi + H+ + Farnesylfarnesylgeraniol  (cytosol)

228. [Protein]-L-serine epimerase (rxn06870_c), EC 5.1.1.16
   Protein serine ⇌ [Protein]-D-serine  (cytosol)
   Genes: 47715_._331_._peg_._2859

229. FACOAL170(ISO) (rxn05252_c), EC 6.2.1.3
   ATP + CoA + fa11 → PPi + AMP + fa11coa  (cytosol)
   Genes: 47715_._331_._peg_._3021

230. CMP-N-acetylneuraminate:alpha-N-acetylneuraminyl-2,3-beta-D-galactoside alpha-2,8-N-acetylneuraminyltransferase (rxn06728_c), EC 2.4.99.8
   CMP-N-acetylneuraminate + alpha-N-Acetylneuraminyl-2,3-beta-D-galactosyl-R ⇌ CMP + H+ + alpha-N-Acetylneuraminyl-2,8-alpha-N-acetylneuraminyl-2,3-beta-D- galactosyl-R  (cytosol)
   Genes: 47715_._331_._peg_._732

231. S-Methyl-3-phospho-1-thio-D-glycerate phosphohydrolase (rxn03002_c), EC 3.1.3.14
   H2O + S-Methyl-3-phospho-1-thio-D-glycerate ⇌ Phosphate + H+ + S-Methyl-1-thio-D-glycerate  (cytosol)
   Genes: 47715_._331_._peg_._2907

232. isohexadecanoyl-lipoteichoic acid synthesis (n=24), linked, glucose substituted (rxn10306_c), EC 2.4.1.52
   24 UDP-glucose + Isohexadecanoyllipoteichoic acid (n=24), linked, unsubstituted ⇌ 24 UDP + Isohexadecanoyllipoteichoic acid (n=24), linked, glucose substituted  (cytosol)
   Genes: 47715_._331_._peg_._1717 or 47715_._331_._peg_._1718 or 47715_._331_._peg_._2 or 47715_._331_._peg_._3 or 47715_._331_._peg_._635 or 47715_._331_._peg_._636

233. Lysolecithin 2,3-acylmutase (rxn02391_c), EC 5.4.1.1
   3-Lysolecithin ⇌ 2-Lysolecithin  (cytosol)
   Genes: 47715_._331_._peg_._2020 or 47715_._331_._peg_._2021 or 47715_._331_._peg_._2094

234. FACOAL150(ISO) (rxn05249_c), EC 6.2.1.3
   ATP + CoA + fa3 → PPi + AMP + fa3coa  (cytosol)
   Genes: 47715_._331_._peg_._3021

235. Dihydrolipoamide:NAD+ oxidoreductase (rxn01241_c), EC 1.8.1.4
   NAD + Dihydrolipoamide ⇌ NADH + H+ + Lipoamide  (cytosol)
   Genes: 47715_._331_._peg_._2491

236. 2-oxoglutarate:[dihydrolipoyllysine-residue succinyltransferase]-lipoyllysine 2-oxidoreductase (decarboxylating, acceptor-succinylating) (rxn01243_c), EC 1.2.4.2
   2-Oxoglutarate + H+ + Lipoamide ⇌ CO2 + S-Succinyldihydrolipoamide  (cytosol)
   Genes: 47715_._331_._peg_._1523

237. diacylglycerol kinase (n-C12:0) (rxn08294_c), EC 2.7.1.107
   ATP + 1,2-Diacyl-sn-glycerol didodecanoyl ⇌ ADP + 1,2-didodecanoyl-sn-glycerol 3-phosphate  (cytosol)
   Genes: 47715_._331_._peg_._602

238. CDP-diacylglycerol synthetase (n-C12:0) (rxn08306_c), EC 2.7.7.41
   CTP + 1,2-didodecanoyl-sn-glycerol 3-phosphate ⇌ PPi + H+ + CDP-1,2-didodecanoylglycerol  (cytosol)
   Genes: 47715_._331_._peg_._673

239. 6-phospho-beta-D-glucosyl-(1->4)-D-glucose 6-phosphoglucohydrolase (rxn00608_c), EC 3.2.1.86
   H2O + cellobiose 6-phoshate → D-Glucose + D-glucose-6-phosphate  (cytosol)
   Genes: (47715_._331_._peg_._1029 or 47715_._331_._peg_._1599 or 47715_._331_._peg_._193 or 47715_._331_._peg_._1932 or 47715_._331_._peg_._275) or (47715_._331_._peg_._1029 or 47715_._331_._peg_._1599 or 47715_._331_._peg_._193 or 47715_._331_._peg_._1932 or 47715_._331_._peg_._275)

240. Undecaprenyl-diphospho-N-acetylmuramoyl-(N-acetylglucosamine)- (rxn03409_c), EC 6.3.1.2
   ATP + NH3 + Undecaprenyl-diphospho-N-acetylmuramoyl--N-acetylglucosamine-L-ala-D-glu-meso-2-6-diaminopimeloyl-D-ala-D-ala → ADP + Phosphate + H+ + Undecaprenyl-diphospho-N-acetylmuramoyl-(N-acetylglucosamine)-L-alanyl-D-glutaminyl-meso-2,6-diaminopimeloyl-D-alanyl-D-alanine  (cytosol)
   Genes: 47715_._331_._peg_._748

241. rxn03931 (rxn03931_c), EC 3.7.1.-
   H2O + DKDI → H+ + DKH  (cytosol)
   Genes: 47715_._331_._peg_._93

242. ATP:5-dehydro-2-deoxy-D-gluconate 6-phosphotransferase (rxn03932_c)
   ATP + DKH ⇌ ADP + H+ + DKHP  (cytosol)
   Genes: 47715_._331_._peg_._94 and 47715_._331_._peg_._95

243. adenylate kinase (Inorganic triphosphate) (rxn10052_c)
   AMP + Triphosphate ⇌ ADP + PPi  (cytosol)
   Genes: 47715_._331_._peg_._2989

244. rxn04133 (rxn04133_c)
   H2O + 5-Hydroxyisourate → CO2 + H+ + Allantoin  (cytosol)

245. Acetamide amidohydrolase (rxn00231_c), EC 3.5.1.4
   H2O + Acetamide → NH3 + Acetate  (cytosol)
   Genes: 47715_._331_._peg_._391

246. 8-methyl-nonanoyl-ACP:malonyl-[acyl-carrier-protein] C-acyltransferase (decarboxylating) (rxn05421_c), EC 2.3.1.0
   Malonyl-acyl-carrierprotein- + 8-methyl-nonanoyl-ACP → CO2 + ACP + 10-methyl-3-oxo-undecanoyl-ACP  (cytosol)
   Genes: 47715_._331_._peg_._1094 and 47715_._331_._peg_._1099

247. hydrogen peroxide reductase (thioredoxin) (rxn09296_c), EC 1.11.1.-
   H2O2 + trdrd → 2 H2O + trdox  (cytosol)
   Genes: Thioredoxin or Thioredoxin

248. Cystathionine L-homocysteine-lyase (deaminating) (rxn00950_c), EC 4.4.1.8
   H2O + Cystathionine → NH3 + Pyruvate + Homocysteine  (cytosol)
   Genes: 47715_._331_._peg_._2158

249. isotetradecanoyl-Diacylglycerol kinase (rxn10255_c), EC 2.7.1.107
   ATP + 1,2-Diisotetradecanoyl-sn-glycerol ⇌ ADP + 1,2-diisotetradecanoyl-sn-glycerol 3-phosphate  (cytosol)
   Genes: 47715_._331_._peg_._602

250. isotetradecanoyl-phosphatidate cytidylyltransferase (rxn10222_c), EC 2.7.7.41
   CTP + 1,2-diisotetradecanoyl-sn-glycerol 3-phosphate ⇌ PPi + H+ + CDP-1,2-diisotetradecanoylglycerol  (cytosol)
   Genes: 47715_._331_._peg_._673

251. S-Alkyl-L-cysteine S-oxide alkyl-sulfenate-lyase (rxn06517_c), EC 4.4.1.4
   S-Alkyl-L-cysteine S-oxide ⇌ Dehydroalanine + Alkyl sulfenate  (cytosol)
   Genes: 47715_._331_._peg_._2158

252. fatty-acid--CoA ligase (octadecenoate) (rxn09448_c)
   ATP + CoA + octadecenoate → PPi + AMP + Octadecenoyl-CoA  (cytosol)
   Genes: 47715_._331_._peg_._3021

253. diacylglycerol kinase (n-C14:0) (rxn08295_c), EC 2.7.1.107
   ATP + 1,2-Diacyl-sn-glycerol ditetradecanoyl ⇌ ADP + 1,2-ditetradecanoyl-sn-glycerol 3-phosphate  (cytosol)
   Genes: 47715_._331_._peg_._602

254. CDP-diacylglycerol synthetase (n-C14:0) (rxn08307_c), EC 2.7.7.41
   CTP + 1,2-ditetradecanoyl-sn-glycerol 3-phosphate ⇌ PPi + H+ + CDP-1,2-ditetradecanoylglycerol  (cytosol)
   Genes: 47715_._331_._peg_._673

255. 2-dehydropantoate formaldehyde-lyase (3-methyl-2-oxobutanoate-forming) (rxn00905_c), EC 2.1.2.11, 4.1.2.12
   2-Dehydropantoate ⇌ Formaldehyde + 3-Methyl-2-oxobutanoate  (cytosol)
   Genes: 47715_._331_._peg_._864

256. formaldehyde:NAD+ oxidoreductase (mycothiol-formylating) (rxn03618_c), EC 1.2.1.-, 1.2.1.66
   NAD + Formaldehyde + Mycothiol ⇌ NADH + H+ + S-Formylmycothiol  (cytosol)
   Genes: 47715_._331_._peg_._248

257. 10-methyl-undecanoyl-ACP:malonyl-[acyl-carrier-protein] C-acyltransferase (decarboxylating) (rxn05425_c), EC 2.3.1.0
   Malonyl-acyl-carrierprotein- + 10-methyl-undecanoyl-ACP → CO2 + ACP + 12-methyl-3-oxo-tridecanoyl-ACP  (cytosol)
   Genes: 47715_._331_._peg_._1094 and 47715_._331_._peg_._1099

258. diacylglycerol kinase (n-C16:1) (rxn08298_c), EC 2.7.1.107
   ATP + 1,2-Diacyl-sn-glycerol dihexadec-9-enoyl ⇌ ADP + 1,2-dihexadec-9-enoyl-sn-glycerol 3-phosphate  (cytosol)
   Genes: 47715_._331_._peg_._602

259. CDP-diacylglycerol synthetase (n-C16:1) (rxn08310_c), EC 2.7.7.41
   CTP + 1,2-dihexadec-9-enoyl-sn-glycerol 3-phosphate ⇌ PPi + H+ + CDP-1,2-dihexadec-9-enoylglycerol  (cytosol)
   Genes: 47715_._331_._peg_._673

260. isoheptadecanoyl-UDP-glucosyltransferase (monoglucosyl) (rxn10283_c)
   UDP-glucose + 1,2-Diisoheptadecanoyl-sn-glycerol → UDP + Monoglucosyl-1,2 diisoheptadecanoylglycerol  (cytosol)

261. isoheptadecanoyl-UDP-glucosyltransferase (diglucosyl) (rxn10274_c)
   UDP-glucose + Monoglucosyl-1,2 diisoheptadecanoylglycerol → UDP + Diglucosyl-1,2 diisoheptadecanoylglycerol  (cytosol)

262. isoheptadecanoyl-lipoteichoic acid synthesis (n=24), linked, unsubstituted (rxn10292_c), EC 2.7.8.12
   24 CDPglycerol + Diglucosyl-1,2 diisoheptadecanoylglycerol → 24 CMP + 24 H+ + Isoheptadecanoyllipoteichoic acid (n=24), linked, unsubstituted  (cytosol)

263. isoheptadecanoyl-lipoteichoic acid synthesis (n=24), linked, glucose substituted (rxn10301_c), EC 2.4.1.52
   24 UDP-glucose + Isoheptadecanoyllipoteichoic acid (n=24), linked, unsubstituted ⇌ 24 UDP + Isoheptadecanoyllipoteichoic acid (n=24), linked, glucose substituted  (cytosol)
   Genes: 47715_._331_._peg_._1717 or 47715_._331_._peg_._1718 or 47715_._331_._peg_._2 or 47715_._331_._peg_._3 or 47715_._331_._peg_._635 or 47715_._331_._peg_._636

264. isoheptadecanoyl-lipoteichoic acid synthesis (n=24), unlinked, D-alanine substituted (rxn10319_c)
   24 ATP + 24 D-Alanine + Isoheptadecanoyllipoteichoic acid (n=24), linked, unsubstituted → 24 PPi + 24 AMP + 48 H+ + Isoheptadecanoyllipoteichoic acid (n=24), linked, D-alanine substituted  (cytosol)
   Genes: 47715_._331_._peg_._2861

265. isoheptadecanoyl-lipoteichoic acid synthesis (n=24), linked, N-acetylglucosamine substituted (rxn10310_c), EC 2.7.8.-
   24 UDP-N-acetylglucosamine + Isoheptadecanoyllipoteichoic acid (n=24), linked, unsubstituted → 24 UDP + Isoheptadecanoyllipoteichoic acid (n=24), linked, N-acetyl-D-glucosamine  (cytosol)

266. 2-octaprenyl-6-methoxyphenol hydroxylase (rxn12224_c)
   O2 + 2-Octaprenyl-6-methoxyphenol → H2O + 2-Octaprenyl-6-methoxy-1,4-benzoquinone  (cytosol)

267. stearoyl-UDP-glucosyltransferase (monoglucosyl) (rxn10282_c)
   UDP-glucose + 1,2-Diacyl-sn-glycerol dioctadecanoyl → UDP + Monoglucosyl-1,2 distearoylglycerol  (cytosol)

268. stearoyl-UDP-glucosyltransferase (diglucosyl) (rxn10273_c)
   UDP-glucose + Monoglucosyl-1,2 distearoylglycerol → UDP + Diglucosyl-1,2 distearoylglycerol  (cytosol)

269. stearoyl-lipoteichoic acid synthesis (n=24), linked, unsubstituted (rxn10291_c), EC 2.7.8.12
   24 CDPglycerol + Diglucosyl-1,2 distearoylglycerol → 24 CMP + 24 H+ + Stearoyllipoteichoic acid (n=24), linked, unsubstituted  (cytosol)

270. stearoyl-lipoteichoic acid synthesis (n=24), linked, glucose substituted (rxn10300_c), EC 2.4.1.52
   24 UDP-glucose + Stearoyllipoteichoic acid (n=24), linked, unsubstituted ⇌ 24 UDP + Stearoyllipoteichoic acid (n=24), linked, glucose substituted  (cytosol)
   Genes: 47715_._331_._peg_._1717 or 47715_._331_._peg_._1718 or 47715_._331_._peg_._2 or 47715_._331_._peg_._3 or 47715_._331_._peg_._635 or 47715_._331_._peg_._636

271. stearoyl-lipoteichoic acid synthesis (n=24), unlinked, D-alanine substituted (rxn10318_c)
   24 ATP + 24 D-Alanine + Stearoyllipoteichoic acid (n=24), linked, unsubstituted → 24 PPi + 24 AMP + 48 H+ + Stearoyllipoteichoic acid (n=24), linked, D-alanine substituted  (cytosol)
   Genes: 47715_._331_._peg_._2861

272. stearoyl-lipoteichoic acid synthesis (n=24), linked, N-acetylglucosamine substituted (rxn10309_c), EC 2.7.8.-
   24 UDP-N-acetylglucosamine + Stearoyllipoteichoic acid (n=24), linked, unsubstituted → 24 UDP + Stearoyllipoteichoic acid (n=24), linked, N-acetyl-D-glucosamine  (cytosol)

273. 2-octaprenylphenol hydroxylase (rxn12225_c)
   O2 + 2 2-Octaprenylphenol → 2 2-Octaprenyl-6-hydroxyphenol  (cytosol)

274. CDP-glycerol:poly(glycerophosphate) glycerophosphotransferase (rxn10192_c), EC 2.7.8.12
   45 CDPglycerol + N-Acetyl-beta-D-mannosaminyl-1,4-N-acetyl-D- glucosaminyldiphosphoundecaprenol → 45 CMP + 45 H+ + Prenol-45n teichoic acid  (cytosol)

275. Poly(glycerol-phosphate) alpha-glucosyltransferase (rxn10193_c), EC 2.4.1.52
   45 UDP-glucose + Prenol-45n teichoic acid ⇌ 45 UDP + Prenol-45n teichoic acid-glucose substituted  (cytosol)
   Genes: 47715_._331_._peg_._1717 or 47715_._331_._peg_._1718 or 47715_._331_._peg_._2 or 47715_._331_._peg_._3 or 47715_._331_._peg_._635 or 47715_._331_._peg_._636

276. D-alanine-poly(phosphoribitol) ligase (rxn10191_c), EC 6.1.1.13
   45 ATP + 45 D-Alanine + Prenol-45n teichoic acid → 45 PPi + 45 AMP + 90 H+ + Prenol-45n teichoic acid-alanine substituted  (cytosol)
   Genes: 47715_._331_._peg_._2861 and 47715_._331_._peg_._2863 and 47715_._331_._peg_._2864

277. Adenosine 3',5'-bisphosphate 3'-phosphohydrolase (rxn00137_c), EC 3.1.3.7
   H2O + Adenosine 3-5-bisphosphate → Phosphate + AMP  (cytosol)

278. anteisoheptadecanoyl-UDP-glucosyltransferase (monoglucosyl) (rxn10284_c)
   UDP-glucose + 1,2-Dianteisoheptadecanoyl-sn-glycerol → UDP + Monoglucosyl-1,2 dianteisoheptadecanoylglycerol  (cytosol)

279. anteisoheptadecanoyl-UDP-glucosyltransferase (diglucosyl) (rxn10275_c)
   UDP-glucose + Monoglucosyl-1,2 dianteisoheptadecanoylglycerol → UDP + Diglucosyl-1,2 dianteisoheptadecanoylglycerol  (cytosol)

280. anteisoheptadecanoyl-lipoteichoic acid synthesis (n=24), linked, unsubstituted (rxn10293_c), EC 2.7.8.12
   24 CDPglycerol + Diglucosyl-1,2 dianteisoheptadecanoylglycerol → 24 CMP + 24 H+ + Anteisoheptadecanoyllipoteichoic acid (n=24), linked, unsubstituted  (cytosol)

281. anteisoheptadecanoyl-lipoteichoic acid synthesis (n=24), linked, glucose substituted (rxn10302_c), EC 2.4.1.52
   24 UDP-glucose + Anteisoheptadecanoyllipoteichoic acid (n=24), linked, unsubstituted ⇌ 24 UDP + Anteisoheptadecanoyllipoteichoic acid (n=24), linked, glucose substituted  (cytosol)
   Genes: 47715_._331_._peg_._1717 or 47715_._331_._peg_._1718 or 47715_._331_._peg_._2 or 47715_._331_._peg_._3 or 47715_._331_._peg_._635 or 47715_._331_._peg_._636

282. anteisoheptadecanoyl-lipoteichoic acid synthesis (n=24), unlinked, D-alanine substituted (rxn10320_c)
   24 ATP + 24 D-Alanine + Anteisoheptadecanoyllipoteichoic acid (n=24), linked, unsubstituted → 24 PPi + 24 AMP + 48 H+ + Anteisoheptadecanoyllipoteichoic acid (n=24), linked, D-alanine substituted  (cytosol)
   Genes: 47715_._331_._peg_._2861

283. anteisoheptadecanoyl-lipoteichoic acid synthesis (n=24), linked, N-acetylglucosamine substituted (rxn10311_c), EC 2.7.8.-
   24 UDP-N-acetylglucosamine + Anteisoheptadecanoyllipoteichoic acid (n=24), linked, unsubstituted → 24 UDP + Anteisoheptadecanoyllipoteichoic acid (n=24), linked, N-acetyl-D-glucosamine  (cytosol)

284. TECA4S (rxn10197_c)
   H2O + 30 UDP-glucose + 30 UDP-N-acetyl-D-galactosamine → 30 UDP + 30 H+ + 30 UMP + tcam  (cytosol)

285. Lysophospholipase L2 (2-acylglycerophosphoethanolamine, n-C18:0) (rxn08843_c), EC 3.1.1.5
   H+ + Glycerophosphoethanolamine + ocdca → H2O + 2-Acyl-sn-glycero-3-phosphoethanolamine (n-C18:0)  (cytosol)

286. Phospholipase A1 (phosphatidylethanolamine, n-C18:0) (periplasm) (rxn09135_c), EC 3.1.1.32
   H+ + ocdca + 2-Acyl-sn-glycero-3-phosphoethanolamine (n-C18:0) → H2O + phosphatidylethanolamine dioctadecanoyl  (cytosol)

287. Lysophospholipase L2 (2-acylglycerophosphoglycerol, n-C18:0) (rxn08850_c), EC 3.1.1.5
   H+ + ocdca + Glycerophosphoglycerol → H2O + 2-Acyl-sn-glycero-3-phosphoglycerol octadecanoyl  (cytosol)

288. Phospholipase A1 (phosphatidylglycerol, n-C18:0) (periplasm) (rxn09142_c), EC 3.1.1.32
   H+ + ocdca + 2-Acyl-sn-glycero-3-phosphoglycerol octadecanoyl → H2O + Phosphatidylglycerol dioctadecanoyl  (cytosol)

289. stearoyl-cardiolipin synthase (rxn10336_c)
   2 Phosphatidylglycerol dioctadecanoyl → Glycerol + Stearoylcardiolipin (B. subtilis)  (cytosol)

290. Methyltransferase (rxn11944_c), EC 2.1.1.-
   S-Adenosyl-L-methionine + Tetrahydropteroyltri-L-glutamate → S-Adenosyl-homocysteine + H+ + 5-Methyltetrahydropteroyltri-L-glutamate  (cytosol)
   Genes: 47715_._331_._peg_._1458

291. S-adenosylmethione:2-demthylmenaquinone methyltransferase (menaquinone 7) (rxn13661_c)
   S-Adenosyl-homocysteine + H+ + Menaquinone 7 → S-Adenosyl-L-methionine + 2dmmq7  (cytosol)

292. 1,4-dihydroxy-2-naphthoate octaprenyltransferase (rxn05267_c)
   NADH + CO2 + PPi + H+ + 2dmmq7 → NAD + 1-4-Dihydroxy-2-naphthoate + all-trans-Heptaprenyl diphosphate  (cytosol)

293. biotin-carboxyl-carrier-protein:carbon-dioxide ligase (ADP-forming) (rxn06672_c), EC 6.3.4.14
   ATP + H2CO3 + Holo-[carboxylase] ⇌ ADP + Phosphate + H+ + Carboxybiotin-carboxyl-carrier protein  (cytosol)
   Genes: 47715_._331_._peg_._1100 and 47715_._331_._peg_._1102

294. Acetyl-CoA:carbon-dioxide ligase (ADP-forming) (rxn06673_c), EC 6.4.1.2
   Acetyl-CoA + Carboxybiotin-carboxyl-carrier protein → Malonyl-CoA + Holo-[carboxylase]  (cytosol)
   Genes: 47715_._331_._peg_._1103 and 47715_._331_._peg_._1104

295. glycogen synthase (ADPGlc) (rxn08615_c), EC 2.4.1.21
   ADPglucose + glycogen(n-1) ⇌ ADP + Glycogen  (cytosol)
   Genes: 47715_._331_._peg_._1199

296. 1,4-alpha-glucan-branching enzyme (rxn05740_c)
   Phosphate + Glycogen ⇌ Glucose-1-phosphate + glycogen(n-1)  (cytosol)
   Genes: 47715_._331_._peg_._1200